One subsystem of 1538295.0 (lanl/friendlyNets), a genome-scale metabolic model of Aquabacterium sp. NJ1: 10 reactions and 10 genes.
The model file names no subsystems; reactions are grouped by the subsystem or pathway that their identifiers have in BiGG, VMH, KEGG or MetaCyc, so a group may be only a fragment of its pathway.

1. ATP:(R)-glycerate 2-phosphotransferase, EC 2.7.1.-, 2.7.1.165, 2.7.1.31
   ATP + Glycerate -> ADP + H+ + 2-Phospho-D-glycerate  (cytosol)
   Genes: KGM40566.1

2. 6-Phospho-D-glucono-1,5-lactone lactonohydrolase, EC 3.1.1.31
   6-phospho-D-glucono-1-5-lactone + H2O -> H+ + 6-Phospho-D-gluconate  (cytosol)
   Genes: KGM41448.1

3. 6-Phospho-D-gluconate hydro-lyase(2-dehydro-3-deoxy-6-phospho-D-gluconate-forming), EC 4.2.1.12
   6-Phospho-D-gluconate -> H2O + 2-Keto-3-deoxy-6-phosphogluconate  (cytosol)
   Genes: KGM39534.1

4. 2-dehydro-3-deoxy-D-gluconate-6-phosphate D-glyceraldehyde-3-phosphate-lyase, EC 4.1.2.-, 4.1.2.14
   2-Keto-3-deoxy-6-phosphogluconate <-> Pyruvate + Glyceraldehyde3-phosphate  (cytosol)
   Genes: KGM41898.1

5. sedoheptulose-7-phosphate:D-glyceraldehyde-3-phosphate glyceronetransferase, EC 2.2.1.2
   Sedoheptulose7-phosphate + Glyceraldehyde3-phosphate <-> D-fructose-6-phosphate + D-Erythrose4-phosphate  (cytosol)
   Genes: KGM39800.1

6. Sedoheptulose-7-phosphate:D-glyceraldehyde-3-phosphate glycolaldehyde transferase, EC 2.2.1.1
   Glyceraldehyde3-phosphate + Sedoheptulose7-phosphate <-> ribose-5-phosphate + D-Xylulose5-phosphate  (cytosol)
   Genes: KGM42220.1

7. D-ribose-5-phosphate aldose-ketose-isomerase, EC 5.3.1.6
   ribose-5-phosphate <-> D-Ribulose5-phosphate  (cytosol)
   Genes: KGM39067.1

8. D-Ribulose-5-phosphate 3-epimerase, EC 5.1.3.1
   D-Ribulose5-phosphate <-> D-Xylulose5-phosphate  (cytosol)
   Genes: KGM40568.1

9. ATP:D-ribose-5-phosphate diphosphotransferase, EC 2.7.6.1
   ATP + ribose-5-phosphate <-> AMP + H+ + PRPP  (cytosol)
   Genes: KGM39062.1 or KGM39429.1

10. 6-Phospho-D-gluconate hydro-lyase(2-dehydro-3-deoxy-6-phospho-D-gluconate-forming), EC 4.2.1.12
   6-Phospho-D-gluconate -> 2-Dehydro-3-deoxy-D-galactonate 6-phosphate + H2O  (cytosol)
   Genes: KGM39534.1

Subsystem: Pentose phosphate pathway